Pseudomonas_SEED_model (YongNie-PKU/GSMM-models): Flavone and flavonol biosynthesis
Organism: an organism or community that the file does not name
3 reactions and 2 genes.
The model file names no subsystems; reactions are grouped by the subsystem or pathway that their identifiers have in BiGG, VMH, KEGG or MetaCyc, so a group may be only a fragment of its pathway.

- S-Adenosyl-L-methionine + Myricetin ⇌ S-Adenosyl-homocysteine + H+ + Laricitrin in the cytosol_0. S-adenosyl-L-methionine:myricetin O-methyltransferase (EC 2.1.1.149, 2.1.1.267), encoded by ENSB:RS-S6FqYwi6_7yw.
- S-Adenosyl-L-methionine + Apigenin ⇌ S-Adenosyl-homocysteine + H+ + Acacetin in the cytosol_0. S Adenosyl L methionine 5 7 4 trihydroxyflavone 4 O methyltransferase (EC 2.1.1.75), encoded by ENSB:p1BAcpXPvedQEcR.
- S-Adenosyl-L-methionine + Laricitrin ⇌ S-Adenosyl-homocysteine + H+ + Syringetin in the cytosol_0. S-adenosyl-L-methionine:myricetin O-methyltransferase (EC 2.1.1.149), encoded by ENSB:RS-S6FqYwi6_7yw.